S82_minglc_871_04-11-2021 (andreas-wagner-uzh/community-assembly-2022): Alanine, aspartate and glutamate metabolism
Organism: an organism or community that the file does not name
5 reactions.
The model file names no subsystems; reactions are grouped by the subsystem or pathway that their identifiers have in BiGG, VMH, KEGG or MetaCyc, so a group may be only a fragment of its pathway.

1. L-Glutamate:NAD+ oxidoreductase (deaminating)
   H2O + NAD + L-Glutamate ⇌ NADH + NH3 + 2-Oxoglutarate + H+  (cytosol)

2. L-Glutamate:NADP+ oxidoreductase (deaminating)
   H2O + NADP + L-Glutamate ⇌ NADPH + NH3 + 2-Oxoglutarate + H+  (cytosol)

3. N-Acetyl-L-aspartate amidohydrolase
   H2O + N-Acetyl-L-aspartate → Acetate + L-Aspartate  (cytosol)

4. L-Alanine:2-oxo-acid aminotransferase
   Oxaloacetate + L-Alanine ⇌ Pyruvate + L-Aspartate  (cytosol)

5. L-Glutamine:pyruvate aminotransferase
   Pyruvate + L-Glutamine → L-Alanine + 2-Oxoglutaramate  (cytosol)